KBase model GCF_000015885.1: Lipopolysaccharide Biosynthesis / Recycling
Organism: Actinobacillus pleuropneumoniae serovar 5b str. L20
10 reactions.
The model file names no subsystems; reactions are grouped by the subsystem or pathway that their identifiers have in BiGG, VMH, KEGG or MetaCyc, so a group may be only a fragment of its pathway.

1. LPS heptose kinase I (LPS core synthesis)
   ATP + heptosyl-heptosyl-kdo2-lipidA -> ADP + 4 H+ + phospho-heptosyl-heptosyl-kdo2-lipidA  (cytosol)

2. heptosyltransferase III (LPS core synthesis)
   ADP-L-glycero-D-manno-heptose + phospho-heptosyl-heptosyl-kdo2-lipidA -> ADP + heptosyl-phospho-heptosyl-heptosyl-kdo2-lipidA  (cytosol)

3. LPS heptose kinase II (LPS core synthesis)
   ATP + heptosyl-phospho-heptosyl-heptosyl-kdo2-lipidA -> ADP + H+ + phospho-heptosyl-phospho-heptosyl-heptosyl-kdo2-lipidA  (cytosol)

4. 3-deoxy-D-manno-octulosonic acid transferase III (LPS core biosynthesis)
   CMP-KDO + phospho-heptosyl-phospho-heptosyl-heptosyl-kdo2-lipidA -> CMP + H+ + kdo-phospho-heptosyl-phospho-heptosyl-heptosyl-kdo2-lipidA  (cytosol)

5. rhamnosyltransferase I (LPS core biosynthesis)
   4 H+ + dTDP-rhamnose + kdo-phospho-heptosyl-phospho-heptosyl-heptosyl-kdo2-lipidA -> dTDP + inner core oligosaccharide lipid A  (cytosol)

6. glucosyltransferase I (LPS core synthesis)
   UDP-glucose + inner core oligosaccharide lipid A -> UDP + 4 H+ + glucosyl-inner core oligosaccharide lipid A  (cytosol)

7. galactosyltransferase I (LPS core synthesis)
   UDP-glucose + glucosyl-inner core oligosaccharide lipid A -> UDP + galactosyl-glucosyl-inner core oligosaccharide lipid A  (cytosol)

8. glucosyltransferase II (LPS core synthesis)
   UDP-glucose + galactosyl-glucosyl-inner core oligosaccharide lipid A -> UDP + glucosyl-galactosyl-glucosyl-inner core oligosaccharide lipid A  (cytosol)

9. glucosyltransferase III (LPS core synthesis)
   UDP-glucose + glucosyl-galactosyl-glucosyl-inner core oligosaccharide lipid A -> UDP + glucosyl-glucosyl-galactosyl-glucosyl-inner core oligosaccharide lipid A  (cytosol)

10. heptosyltransferase IV (LPS core synthesis)
   ADP-L-glycero-D-manno-heptose + glucosyl-glucosyl-galactosyl-glucosyl-inner core oligosaccharide lipid A -> ADP + core oligosaccharide lipid A  (cytosol)